One subsystem of blankName (saracardoso/Metabolic_Models), a genome-scale metabolic model of Homo sapiens: 11 reactions and 8 genes.

- hydroxide + monodehydroascorbate → dehydroascorbic acid + H2O in the cytosol. MAR06393, no gene assigned. PMID 11160563. Closed in the default model.
- ascorbate + lipoic acid ⇌ dehydroascorbic acid + dihydrolipoate in the cytosol. MAR06394 (EC 1.8.5.-), no gene assigned. PMID 11160563. MetaNetX MNXR103756.
- dehydroascorbic acid + H+ + NADPH → ascorbate + NADP+ in the cytosol. MAR06396, encoded by GLRX2 or GLRX. MetaNetX MNXR97152.
- ascorbate + 2 H+ + 2 O2- → dehydroascorbic acid + 2 H2O2 in the cytosol. MAR08619, no gene assigned. MetaNetX MNXR96044. Closed in the default model.
- dehydroascorbic acid + 2 GSH → ascorbate + GSSG in the cytosol. MAR08620, no gene assigned. KEGG R01108; MetaNetX MNXR100442. Closed in the default model.
- dehydroascorbic acid + H2O → 2,3-diketo-L-gulonate in the cytosol. MAR08621, no gene assigned. KEGG R04785; MetaNetX MNXR97151. Closed in the default model.
- 2,3-diketo-L-gulonate + H2O2 → 2 H+ + oxalate + threonate in the cytosol. MAR08624, no gene assigned. MetaNetX MNXR97691. Closed in the default model.
- D-glucurono-6,3-lactone + H2O → glucuronate + H+ in the endoplasmic reticulum. MAR08345, no gene assigned. MetaNetX MNXR105169. Closed in the default model.
- H2O + L-gulono-1,4-lactone → H+ + L-gulonate in the endoplasmic reticulum. MAR08346, encoded by RGN. Rhea 42519, 42516; KEGG R02933; MetaNetX MNXR100250. Closed in the default model.
- D-glucurono-6,3-lactone + H+ + NADPH → L-gulono-1,4-lactone + NADP+ in the cytosol. MAR08348, no gene assigned. MetaNetX MNXR100269. Closed in the default model.
- D-glucurono-6,3-lactone + 2 H2O + NAD+ → D-glucarate + 3 H+ + NADH in the cytosol. MAR08349 (EC 1.2.1.3), encoded by ALDH3A2 or ALDH2 or ALDH1B1 or ALDH9A1 or ALDH7A1. KEGG R02957; MetaNetX MNXR100148, MNXR95753. Closed in the default model.

Genes: GLRX2, GLRX, RGN, ALDH3A2, ALDH2, ALDH1B1, ALDH9A1, ALDH7A1

Subsystem: Ascorbate and aldarate metabolism